Organism: Saccharomyces cerevisiae
Category: Metabolic

Description:
The biosynthesis of cardiolipin (CL) begins in the endoplasmic reticulum. Glycerone phosphate interacts with an NADPH resulting in the release of NADP and glycerol 3-phosphate. Glycerol 3-phosphate reacts with glycerol-3-phosphate O-acyltransferase resulting in the release of 1-acyl-sn-glycerol 3-phosphate (lysophosphatidic acid or LysoPA). The resulting compound reacts with an acyl-CoA via lysophosphatidate acyltransferase, resulting in the release of a phosphatidic acid (PA or 1,2-diacyl-sn-glycerol 3-phosphate). Phosphatidic acid is transported to the mitochondrial outer membrane. Once in, it gets transported into the mitochondrial inner membrane. The phosphatidic acid reacts with cytidine triphosphate through a phosphatidate cytidyltransferase resulting in the release of a CDP-diacylglycerol (CDP-DG). The resulting compound reacts with a glycerol 3-phosphate through a CDP-diacylglycerol-glycerol-3-phosphate 3-phosphatidyltransferase resulting in the release of cytidine monophosphate and phosphatidylglycerophosphate (PGP). PGP reacts with phosphatidylglycerophosphatase GEP4 resulting in the release of phosphatidylglycerol (PG). PG reacts with a CDP-DG through a cardiolipin synthase resulting in the release of CL and cytidine monophosphate. Cardiolipin remodelling begins with the removal of an acyl chain to form 1-monolysocardiolipin (1-MLCL) via the lipase Cld1p. This is followed by the enzyme Taz1p transferring an acyl chain from a phospholipid (e.g. phosphatidylcholine) to reform cardiolipin.

Reactions:
1. Hydrogen Ion + Glycerone phosphate + NADPH => NADP + Glycerol 3-phosphate
2. (2E)-Hexadecenoyl-CoA + Glycerol 3-phosphate => Coenzyme A + 1-palmitoylglycerol 3-phosphate; catalyst: Glycerol-3-phosphate O-acyltransferase (GPT2, SCT1)
3. Palmityl-CoA + 1-palmitoylglycerol 3-phosphate => Coenzyme A + PA(14:1(9Z)/14:1(11Z)); catalyst: oleoyl-CoA: lysophosphatidate acyltransferase (LOA1, ALE1, TGL4, SLC1, TGL5)
4. Transport: PA(14:1(9Z)/14:1(11Z)) [Endoplasmic Reticulum] => PA(14:1(9Z)/14:1(11Z)) [Mitochondrial Outer Membrane]; transporter: ERMES COMPLEX (MMM1, MDM12, MDM10, MDM34)
5. Transport: PA(14:1(9Z)/14:1(11Z)) [Mitochondrial Outer Membrane] => PA(14:1(9Z)/14:1(11Z)) [Inner Membrane]; transporter: Ups1/Mdm35p heterodimer (UPS1, MDM35)
6. Cytidine triphosphate + Hydrogen Ion + PA(14:1(9Z)/14:1(11Z)) => CDP-DG(14:1(9Z)/14:1(11Z)) + Pyrophosphate; catalyst: Phosphatidate cytidylyltransferase (CDS1, TAM41); EC 2.7.7.41
7. CDP-DG(14:1(9Z)/14:1(11Z)) + Glycerol 3-phosphate => Cytidine monophosphate + PGP(16:0/16:0) + Hydrogen Ion; catalyst: CDP-diacylglycerol--glycerol-3-phosphate 3-phosphatidyltransferase (PGS1); EC 2.7.8.5
8. Water + PGP(16:0/16:0) => PG(16:0/16:0) + Phosphate; catalyst: Phosphatidylglycerophosphatase GEP4, mitochondrial (GEP4); EC 3.1.3.27
9. PG(16:0/16:0) + CDP-DG(16:0/16:0) => Cytidine monophosphate + CL(14:1(9Z)/14:1(11Z)/20:1(11Z)/22:1(11Z)) + Hydrogen Ion; catalyst: Cardiolipin synthase (CMP-forming) (CRD1); EC 2.7.8.41
10. CL(14:1(9Z)/14:1(11Z)/20:1(11Z)/22:1(11Z)) => CL(14:1(9Z)/14:1(11Z)/20:1(11Z)/22:1(11Z)) (the change is not specified)
11. CL(14:1(9Z)/14:1(11Z)/20:1(11Z)/22:1(11Z)) => 1-MLCL(0:0/16:0/16:0/16:0); catalyst: lipase Cldp1 (CENPK1137D_3078)
12. 1-MLCL(0:0/16:0/16:0/16:0) => 2-MLCL(16:0/16:0/16:0/0:0)
13. 2-MLCL(16:0/16:0/16:0/0:0) => 2-MLCL(16:0/16:0/16:0/0:0) (the change is not specified)
14. 2-MLCL(16:0/16:0/16:0/0:0) => CL(14:1(9Z)/14:1(11Z)/20:1(11Z)/22:1(11Z)); catalyst: transacylase Taz1p (CENPK1137D_1833)

Proteins:
Glycerol-3-phosphate O-acyltransferase 2 (GPT2, P36148); Glycerol-3-phosphate O-acyltransferase 1 (SCT1, P32784); acyl-CoA:lyso-phospholipid acyltransferase (ALE1, Q08548); Probable 1-acyl-sn-glycerol-3-phosphate acyltransferase (SLC1, P33333); Lipase 4 (TGL4, P36165); Lysophosphatidic acid:oleoyl-CoA acyltransferase 1 (LOA1, Q06508); Lipase 5 (TGL5, Q12043); CDP-diacylglycerol--glycerol-3-phosphate 3-phosphatidyltransferase (PGS1, P25578); Phosphatidate cytidylyltransferase, mitochondrial (TAM41, P53230); Phosphatidylglycerophosphatase GEP4, mitochondrial (GEP4, P38812); Protein UPS1, mitochondrial (UPS1, Q05776); Mitochondrial distribution and morphology protein 34 (MDM34, P53083); Phosphatidate cytidylyltransferase (CDS1, P38221); Mitochondrial distribution and morphology protein 35 (MDM35, O60200); Maintenance of mitochondrial morphology protein 1 (MMM1, P41800); Mitochondrial distribution and morphology protein 10 (MDM10, P18409); Mitochondrial distribution and morphology protein 12 (MDM12, Q92328); Cardiolipin synthase (CMP-forming) (CRD1, Q07560); lipase Cldp1 (CENPK1137D_3078, N1P9W4); transacylase Taz1p (CENPK1137D_1833, N1NWI7)

Metabolites:
(2E)-Hexadecenoyl-CoA; 1-MLCL(0:0/16:0/16:0/16:0); 1-palmitoylglycerol 3-phosphate; 2-MLCL(16:0/16:0/16:0/0:0); CDP-DG(14:1(9Z)/14:1(11Z)); CDP-DG(16:0/16:0); CL(14:1(9Z)/14:1(11Z)/20:1(11Z)/22:1(11Z)); Coenzyme A; Cytidine monophosphate; Cytidine triphosphate; Glycerol 3-phosphate; Glycerone phosphate; Hydrogen Ion; NADP; NADPH; PA(14:1(9Z)/14:1(11Z)); PG(16:0/16:0); PGP(16:0/16:0); Palmityl-CoA; Phosphate; Pyrophosphate; Water

Pathway: Cardiolipin Biosynthesis CL(14:1(9Z)/14:1(11Z)/20:1(11Z)/22:1(11Z)) (SMP0009653, PW010511)